D-arabinose degradation III in Phenylobacterium zucineum
Subsystem of Phenylobacterium-zucineum (paromita98/RECONSTRUCTION-OF-GENOME-SCALE-METABOLIC-MODEL), a genome-scale metabolic model of Phenylobacterium zucineum. It holds 4 reactions and 6 genes.

reaction | equation | compartment | EC | gene rule | PMID
rxn01959_c0: D-Arabinono-1,4-lactone lactonohydrolase | H2O + D-Arabinono-1,4-lactone <=> H+ + D-Arabinonate | cytosol | 3.1.1.30 | - | -
rxn02172_c0: D-Arabinonate hydro-lyase | D-Arabinonate => H2O + 2-Dehydro-3-deoxy-D-xylonate | cytosol | 4.2.1.5 | - | -
rxn16048_c0: 2-dehydro-3-deoxy-D-arabinonate hydro-lyase (2,5-dioxopentanoate-forming) | 2-Dehydro-3-deoxy-D-xylonate => H2O + 2,5-Dioxopentanoate | cytosol | 4.2.1.141 | NC_011144_1_2828639_2827569 | -
rxn00196_c0: 2,5-dioxopentanoate:NADP+ 5-oxidoreductase | H2O + NADP + 2,5-Dioxopentanoate <=> 2 H+ + 2-Oxoglutarate + NADPH | cytosol | 1.2.1.3, 1.1.1.70 | NC_011144_1_1133377_1131989 or NC_011144_1_1842043_1843404 or NC_011144_1_2233759_2232326 or NC_011144_1_2827533_2826115 or NC_011144_1_3263137_3261725 | -

Genes: NC_011144_1_1133377_1131989, NC_011144_1_1842043_1843404, NC_011144_1_2233759_2232326, NC_011144_1_2827533_2826115, NC_011144_1_3263137_3261725, NC_011144_1_2828639_2827569